Valine, leucine and isoleucine degradation in an organism or community that the file does not name
Subsystem of PS_utrecht_gapfilled_RCH2-itaconate (NJPBioInfoProjects/bf768_final_project_psimiae_database), a genome-scale metabolic model of an organism or community that the file does not name. It holds 5 reactions.
The model file names no subsystems; reactions are grouped by the subsystem or pathway that their identifiers have in BiGG, VMH, KEGG or MetaCyc, so a group may be only a fragment of its pathway.

- NH3 + 4MOP + NADH + H+ => L-Leucine + H2O + NAD in the cytosol. L-leucine:NAD+ oxidoreductase(deaminating) (EC 1.4.1.9), no gene assigned.
- Acetyl-CoA + Propionyl-CoA => CoA + 2-Methylacetoacetyl-CoA in the cytosol. acetyl-CoA:propanoyl-CoA 2-C-acetyltransferase (EC 2.3.1.9, 2.3.1.16), no gene assigned.
- H+ + NADH + 2-Methylacetoacetyl-CoA => 2-methyl-3-hydroxy-butyryl-CoA + NAD in the cytosol. (2S,3S)-3-hydroxy-2-methylbutanoyl-CoA:NAD+ oxidoreductase (EC 1.1.1.178, 1.1.1.35), no gene assigned.
- 2-methyl-3-hydroxy-butyryl-CoA => H2O + Tiglyl-CoA in the cytosol. (2S,3S)-3-Hydroxy-2-methylbutanoyl-CoA hydro-liase (EC 4.2.1.17), no gene assigned.
- NH3 + NADH + H+ + 3-Methyl-2-oxobutanoate => L-Valine + NAD + H2O in the cytosol. L-Valine:NAD+ oxidoreductase(deaminating) (EC 1.4.1.23, 1.4.1.9, 1.4.1.-), no gene assigned.